One subsystem of ecoli_k12-draft (kshitijtandon/fisabio-gapseq-workshop), a genome-scale metabolic model of an organism or community that the file does not name: 8 reactions and 8 genes.

- ATP + Nicotinamide ribonucleotide ⇌ PPi + NAD in the cytosol. ATP:nicotinamide-nucleotide adenylyltransferase (EC 2.7.7.1), encoded by NP_415172.1 or NP_418807.4.
- H2O + O2 + L-Aspartate → H2O2 + NH3 + Oxaloacetate in the cytosol. L-Aspartic acid:oxygen oxidoreductase (deaminating) (EC 1.4.3.16), encoded by NP_415251.1 or NP_417069.1 or NP_418578.1.
- O2 + L-Aspartate → H+ + H2O2 + Iminoaspartate in the cytosol. L-aspartate:oxygen oxidoreductase (EC 1.4.3.16), encoded by NP_415251.1 or NP_417069.1 or NP_418578.1.
- Iminoaspartate + Glycerone-phosphate → 2 H2O + Phosphate + Quinolinate in the cytosol. glycerone phosphate:iminosuccinate alkyltransferase (cyclizing) (EC 2.5.1.72), encoded by NP_415271.1.
- H+ + PRPP + Quinolinate → PPi + CO2 + Nicotinate ribonucleotide in the cytosol. Nicotinate-nucleotide:pyrophosphate phosphoribosyltransferase (carboxylating) (EC 2.4.2.19), encoded by NP_414651.1.
- ATP + Nicotinate ribonucleotide ⇌ PPi + Deamido-NAD in the cytosol. ATP:nicotinamide-nucleotide adenylyltransferase (EC 2.7.7.1), encoded by NP_415172.1 or NP_418807.4.
- NH3 + ATP + Deamido-NAD → PPi + 2 H+ + NAD + AMP in the cytosol. deamido-NAD+:ammonia ligase (AMP-forming) (EC 6.3.1.5), encoded by NP_416254.1.
- L-Aspartate + Fumarate → H+ + Succinate + Iminoaspartate in the cytosol. L-aspartate : fumarate oxidoreductase (deaminating) (EC 1.4.3.16), encoded by NP_415251.1 or NP_417069.1 or NP_418578.1.

Subsystem: NAD de novo biosynthesis I (from aspartate)